Streptococcus_pyogenes_MGAS10270_SEED_model (yw595/SEED): Exchange and demand reactions
Organism: Streptococcus pyogenes MGAS10270
107 reactions.

Boundary reactions, extracellular, both ways: BIOT; Riboflavin; L-Methionine S-oxide; Urea; Uridine; Deoxyinosine; Thiamin; Na+_Na; met-L-ala-L; Sorbitol; L-Isoleucine; meso-2,6-Diaminopimelate; Thymidine; Deoxycytidine; Maltose; Ca2+; H2O; ala-L-glu-L; D-Glucose; Deoxyuridine; gly-asp-L; Gly-Cys; GLUM; gly-pro-L; L-Lactate; L-Methionine; Sulfate; D-Fructose; Ursin; Cytidine; Amylotriose; Gly-Phe; Acetoacetate; Uracil; Ferrichrome; Sucrose; Ornithine; L-Valine; Phosphate; Gly-Tyr; Nitrite; Glycerol; L-Tryptophan; XAN; Dulcose; D-Methionine; Fe2+; Mn2+; Gly-Met; Mg_Mg; D-Mannose; ala-L-Thr-L; ocdca; D-Mannitol; H+; Zn2+; (R)-3-Hydroxybutanoate; L-Cysteine; Gly-Leu; Co2+; Gly-Gln; Deoxyadenosine; L-Leucine; L-Proline; Ala-Leu; Nicotinamide ribonucleotide; ARSENOBETAINE; O2; Cu2+; Glycine; Cd2+; D-Lactate; L-Arginine; Butyrate; CO2; Hg2+; L-alanylglycine; Butyro-betaine; K+; L-methionine R-oxide; Ala-His; crotonobetaine; LACT; Spermidine; BET; Cl-; CELB; ala-L-asp-L; Salicin; Adenosine; gly-glu-L; TRHL; Deoxyguanosine; L-Malate; Maltohexaose; gly-asn-L; fe3; L-Arabinose; N-Acetyl-D-glucosamine; Putrescine; Inosine; L-Glutamine; Pb; Cys-Gly; N-Acetyl-D-mannosamine; Ala-Gln.
Boundary reactions, cytosol, both ways: Biomass.